# Fructose and mannose metabolism - Mycoplasma mycoides subsp. mycoides SC PG1
KEGG pathway mmy00051
Organism: Mycoplasma mycoides subsp. mycoides SC PG1 (Prokaryotes > Bacteria > Mycoplasmatota > Mycoplasma)
The steps and any description are KEGG's general ones. This genome's genes are matched to them by orthology.
Class: Metabolism > Carbohydrate metabolism

Reactions:
D-Fructose 6-phosphate <=> D-Mannose 6-phosphate. D-Mannose 6-phosphate <=> D-Fructose 6-phosphate (R00772, EC 5.3.1.8). Catalysed by mannose-6-phosphate isomerase: pmi (MSC_0495).
D-Fructose 6-phosphate => D-Fructose 1,6-bisphosphate. ATP + D-Fructose 6-phosphate <=> ADP + D-Fructose 1,6-bisphosphate (R00756, EC 2.7.1.11). Catalysed by 6-phosphofructokinase 1: pfk (MSC_0260).
D-Fructose 1,6-bisphosphate <=> D-Glyceraldehyde 3-phosphate. D-Fructose 1,6-bisphosphate <=> Glycerone phosphate + D-Glyceraldehyde 3-phosphate (R01068, EC 4.1.2.13). Catalysed by fructose-bisphosphate aldolase, class II: fbaA2 (MSC_0139).
D-Glyceraldehyde 3-phosphate <=> Glycerone phosphate (R01015, EC 5.3.1.1). Catalysed by triosephosphate isomerase (TIM): tpi (MSC_0823).
D-Fructose 1-phosphate <=> Glycerone phosphate + D-Glyceraldehyde (R02568, EC 4.1.2.13). Catalysed by fructose-bisphosphate aldolase, class II: fbaA2.
D-Fructose 1-phosphate => D-Fructose 1,6-bisphosphate. ATP + D-Fructose 1-phosphate <=> ADP + D-Fructose 1,6-bisphosphate (R13203, EC 2.7.1.56). Catalysed by 1-phosphofructokinase: fruK (MSC_0647), fruB (MSC_0832).
D-Fructose => D-Fructose 1-phosphate. Protein N(pi)-phospho-L-histidine + D-Fructose <=> Protein histidine + D-Fructose 1-phosphate (R03232, EC 2.7.1.202). Catalysed by fructose PTS system EIIA component: frvA (MSC_0842); fructose PTS system EIIBC or EIIC component: frvB (MSC_0831).
Sorbitol 6-phosphate <=> D-Fructose 6-phosphate. Sorbitol 6-phosphate + NAD+ <=> D-Fructose 6-phosphate + NADH + H+ (R07133, EC 1.1.1.140). Catalysed by sorbitol-6-phosphate 2-dehydrogenase: srlD (MSC_0020).
D-Allose 6-phosphate <=> D-Allulose 6-phosphate (R09030, EC 5.3.1.6). Catalysed by ribose 5-phosphate isomerase B: rpiB (MSC_0895).
D-Mannitol 1-phosphate <=> D-Fructose 6-phosphate. D-Mannitol 1-phosphate + NAD+ <=> D-Fructose 6-phosphate + NADH + H+ (R00758, EC 1.1.1.17). Catalysed by mannitol-1-phosphate 5-dehydrogenase: mtlD (MSC_0017).
Mannitol => D-Mannitol 1-phosphate. Protein N(pi)-phospho-L-histidine + Mannitol <=> Protein histidine + D-Mannitol 1-phosphate (R02704, EC 2.7.1.197). Catalysed by mannitol PTS system EIIA component: EIIA-mtl (MSC_0019); mannitol PTS system EIICBA or EIICB component: EIIBC-mtl (MSC_0021).
